One subsystem of AGORA2 Klebsiella pneumoniae subsp pneumoniae KPNIH20, a genome-scale metabolic model of Klebsiella pneumoniae subsp pneumoniae KPNIH20, version 2.01: 8 reactions.
Reactions are grouped by the subsystem they have in other AGORA2 strains.

- 5-Aminosalicylic Acid (Mesalamine) [periplasm] + ATP [cytoplasm] + Water [cytoplasm] → 5-Aminosalicylic Acid (Mesalamine) [cytoplasm] + ADP [cytoplasm] + proton [cytoplasm] + hydrogenphosphate [cytoplasm]. 5-aminosalicylic acid ABC transporter, periplasmatic, no gene assigned.
- N-Acetyl-5-Aminosalicylic Acid [cytoplasm] + ATP [cytoplasm] + Water [cytoplasm] → N-Acetyl-5-Aminosalicylic Acid [periplasm] + ADP [cytoplasm] + proton [cytoplasm] + hydrogenphosphate [cytoplasm]. N-Acetyl-5-Aminosalicylic Acid ABC transporter, periplasmatic, no gene assigned.
- N-Acetylisoniazid [cytoplasm] + ATP [cytoplasm] + Water [cytoplasm] → N-Acetylisoniazid [periplasm] + ADP [cytoplasm] + proton [cytoplasm] + hydrogenphosphate [cytoplasm]. N-Acetylisoniazid ABC transporter, periplasmatic, no gene assigned.
- benzoate [periplasm] ⇌ benzoate [cytoplasm]. Benzoate Transport (Diffusion), periplasmatic, no gene assigned.
- ATP [cytoplasm] + Water [cytoplasm] + Isoniazid [periplasm] → ADP [cytoplasm] + proton [cytoplasm] + Isoniazid [cytoplasm] + hydrogenphosphate [cytoplasm]. Isoniazid ABC transporter, periplasmatic, no gene assigned.
- mucolactone [extracellular] ⇌ mucolactone [periplasm]. Mucolactone diffusion extracellular to periplasm, no gene assigned.
- proton [periplasm] + mucolactone [periplasm] ⇌ proton [cytoplasm] + mucolactone [cytoplasm]. Mucolactone transport in via proton symport reversible periplasmatic, no gene assigned.
- proton [periplasm] + Trimethylamine N-oxide [periplasm] ⇌ proton [cytoplasm] + Trimethylamine N-oxide [cytoplasm]. Trimethylamine N-oxide transport via proton symport, reversible, periplasmatic, no gene assigned.

Subsystem: Transport